One subsystem of Empty model structure (qLSLab/integrate), a genome-scale metabolic model of an organism or community that the file does not name: 13 reactions and 9 genes.
The model file names no subsystems; reactions are grouped by the subsystem or pathway that their identifiers have in BiGG, VMH, KEGG or MetaCyc, so a group may be only a fragment of its pathway.

- 3hydroxybutanoylCoAm + NADm -> acetoAcCoAm + Hm + NADHm in the mitochondrium. 3-Hydroxybutanoyl-CoA:NAD+ oxidoreductase, mitochondria (EC 1.1.1.35), no gene assigned.
- acetoAcCoAm + CoAm -> 2 acetylCoAm in the mitochondrium. mACAT_backward (EC 2.3.1.9), encoded by G_ENSG00000075239 or (G_ENSG00000084754 and G_ENSG00000138029).
- FADm + glutarylCoAm + Hm -> crotonylCoAm + CO2m + FADH2m in the mitochondrium. Glutaryl-CoA dehydrogenase (mitochondria) (EC 1.3.8.6, 1.3.99.7), encoded by G_ENSG00000105607.
- O2c + tryptophanc -> NformylLkynureninec in the cytosol. L Tryptophanoxygen 2 3 oxidoreductase  decyclizing (EC 1.13.11.11, 1.13.11.52), no gene assigned.
- NformylLkynureninec + H2Oc -> Lkynureninec + formatec + Hc in the cytosol. N Formyl L kynurenine amidohydrolase (EC 3.5.1.9), no gene assigned.
- Lkynureninec + H2Oc -> alaninec + anthc + Hc in the cytosol. Kynureninase (EC 3.7.1.3), encoded by G_ENSG00000115919.
- Lkynureninec + Hc + NADPHc + O2c -> H2Oc + 3hydroxyLkynureninec + NADPc in the cytosol. Kynurenine 3 monooxygenase (EC 1.14.13.9), encoded by G_ENSG00000117009.
- H2Oc + 3hydroxyLkynureninec -> 3hydroxyanthranilatec + alaninec in the cytosol. 3 Hydroxy L kynurenine hydrolase (EC 3.7.1.3), encoded by G_ENSG00000115919.
- 3hydroxyanthranilatec + O2c -> cmusac + Hc in the cytosol. 3 hydroxyanthranilate 3 4 dioxygenase (EC 1.13.11.6), encoded by G_ENSG00000162882.
- cmusac + Hc -> 2aminomuconate6semialdehydec + CO2c in the cytosol. Picolinic acid decarboxylase (EC 4.1.1.45), encoded by G_ENSG00000153086. Closed in the default model.
- 2aminomuconate6semialdehydec + H2Oc + NADc -> 2aminomuconatec + 2 Hc + NADHc in the cytosol. AM6SADH (EC 1.2.1.32), no gene assigned.
- 2aminomuconatec + H2Oc + Hc + NADPHc -> 2oxoadipatec + NADPc + NH3c in the cytosol. 2-aminomuconate reductase (EC 1.5.1.-), no gene assigned.
- 2oxoadipatec [cytosol] + AKGm [mitochondrium] -> 2oxoadipatem [mitochondrium] + AKGc [cytosol]. Transport2Oxoadp, encoded by G_ENSG00000183032.

Subsystem: Tryptophan metabolism